Pentose and glucuronate interconversions in Escherichia coli SE11
Subsystem of Escherichia coli SE11 (cgj-tang/MAMBO_MCMC_run), a genome-scale metabolic model of Escherichia coli SE11. It holds 4 reactions and 5 genes.
The model file names no subsystems; reactions are grouped by the subsystem or pathway that their identifiers have in BiGG, VMH, KEGG or MetaCyc, so a group may be only a fragment of its pathway.

- 3-dehydro-L-gulonate + NADP+ ⇌ (4R,5S)-4,5,6-trihydroxy-2,3-dioxohexanoate + H+ + NADPH in the cytosol. 3-Dehydro-L-gulonate:NAD+ 2-oxidoreductase (EC 1.1.1.130), encoded by 6666666.59080.peg.4079 [g9].
- L-Ribulose 5-phosphate ⇌ L-Xylulose 5-phosphate in the cytosol. L-ribulose-5-phosphate 3-epimerase (EC 5.1.3.22, 5.-.-.-), encoded by 6666666.59080.peg.3867 [g932].
- ATP + L-xylulose ⇌ ADP + H+ + L-Xylulose 1-phosphate in the cytosol. Rhamnulokinase (EC 2.7.1.5), encoded by 6666666.59080.peg.4421 [g942].
- H2O + 2 NAD+ + UDPglucose ⇌ 3 H+ + 2 NADH + UDP-D-glucuronate in the cytosol. UDPglucoseNAD+ oxidoreductase (EC 1.1.1.22), encoded by 6666666.59080.peg.2486 [g1073] or 6666666.59080.peg.4296 [g1074].